Reactions with no subsystem in an organism or community that the file does not name (part 67 of 79)
Subsystem of Universal-model-MNXref-balanced (pwendering/COMMIT), a genome-scale metabolic model of an organism or community that the file does not name. It holds 21233 reactions.

- 1-O-hexadecyl-2-acetyl-sn-glycero-3-phosphoethanolamine + H2O <-> H(+) + acetate + 1-O-hexadecyl-sn-glycero-3-phosphoethanolamine in the cytosol. MNXR127799_c, no gene assigned.
- spermidine + acetate <-> H2O + N(1)-acetylspermidine in the cytosol. MNXR129305_c, no gene assigned.
- 1-Monoacetin + H2O <-> H(+) + acetate + glycerol in the cytosol. MNXR129594_c, no gene assigned.
- butyl acetate + H2O <-> H(+) + acetate + butan-1-ol in the cytosol. MNXR129833_c, no gene assigned.
- S-Propyl thioacetate + H2O <-> H(+) + acetate + propane-1-thiol in the cytosol. MNXR133683_c, no gene assigned.
- H(+) + acetate + 4-nitrophenol <-> H2O + (4-nitrophenyl)acetic acid in the cytosol. MNXR133686_c, no gene assigned.
- acetate + L-tyrosine <-> H2O + N-acetyl-L-tyrosinate in the cytosol. MNXR133698_c, no gene assigned.
- H(+) + ethanol + N-acetyl-L-tyrosinate <-> H2O + ethyl N-acetyl-L-tyrosinate in the cytosol. MNXR132155_c, no gene assigned.
- acetate + L-serine <-> H2O + N-acetyl-L-serine in the cytosol. MNXR133706_c, no gene assigned.
- L-proline + acetate <-> H2O + N-acetyl-L-proline in the cytosol. MNXR133714_c, no gene assigned.
- acetate + L-glutamate <-> H2O + N-acetyl-L-glutamate(2-) in the cytosol. MNXR133721_c, no gene assigned.
- MNXM12356 + ADP <-> 3 H(+) + ATP + N-acetyl-L-glutamate(2-) in the cytosol. MNXR137165_c, no gene assigned.
- L-threonine + acetate <-> H2O + N-acetyl-L-threoninate in the cytosol. MNXR133730_c, no gene assigned.
- L-threonine + H2O + NAD(+) <-> 2 H(+) + NADH + acetate + glycine in the cytosol. MNXR137383_c, no gene assigned.
- acetate + phosphinothricin <-> H2O + N-acetylphosphinothricin in the cytosol. MNXR137906_c, no gene assigned.
- S-adenosyl-L-methionine + N-acetyl-demethyl-L-phosphinothricin + e(-) + Methylcobalamin <-> N-acetylphosphinothricin + 5'-deoxyadenosine + L-methionine + Vitamin B12r in the cytosol. MNXR137853_c, no gene assigned.
- 2 ferrodoxin (oxidized form 4:2) + 2 S-adenosyl-L-methionine + coproporphyrinogen III + 2 NADPH <-> 2 H(+) + 2 ferrodoxin (reduced form 4:2) + 2 CO2 + 2 5'-deoxyadenosine + protoporphyrinogen IX + 2 NADP(+) + 2 L-methionine in the cytosol. MNXR137636_c, no gene assigned.
- ferrodoxin (oxidized form 4:2) + NADPH <-> H(+) + ferrodoxin (reduced form 4:2) + NADP(+) in the cytosol. MNXR137658_c, no gene assigned.
- H(+) + NADPH + glyceraldehyde <-> NADP(+) + glycerol in the cytosol. MNXR132924_c, no gene assigned.
- o-Nitrobenzyl alcohol + NADP(+) <-> H(+) + 2-nitrobenzaldehyde + NADPH in the cytosol. MNXR132928_c, no gene assigned.
- 2 H(+) + NADH + 2-nitrobenzoate <-> H2O + 2-nitrobenzaldehyde + NAD(+) in the cytosol. MNXR133077_c, no gene assigned.
- H(+) + NADH + decanal <-> NAD(+) + decan-1-ol in the cytosol. MNXR131478_c, no gene assigned.
- 1-O-decyl-(9Z)-octadecenoate + CoA <-> (9Z)-octadecenoyl-CoA + decan-1-ol in the cytosol. MNXR127188_c, no gene assigned.
- CoA + 1-(9Z,12Z,15Z-octadecatrienoyl)-2-(9Z-octadecenoyl)-glycerol <-> 1-(9Z,12Z,15Z-octadecatrienoyl)-glycerol + (9Z)-octadecenoyl-CoA in the cytosol. MNXR127172_c, no gene assigned.
- 1-O-(9Z)-hexadecenyl (9Z)-octadecenoate + CoA <-> (9Z)-hexadecen-1-ol + (9Z)-octadecenoyl-CoA in the cytosol. MNXR127190_c, no gene assigned.
- 1-O-octadecyl (9Z)-octadecenoate + CoA <-> (9Z)-octadecenoyl-CoA + octadecan-1-ol in the cytosol. MNXR127191_c, no gene assigned.
- CoA + 1-O-(9Z)-octadecenyl (9Z)-octadecenoate <-> (9Z)-octadecen-1-ol + (9Z)-octadecenoyl-CoA in the cytosol. MNXR127192_c, no gene assigned.
- 1-O-eicosanyl (9Z)-octadecenoate + CoA <-> eicosan-1-ol + (9Z)-octadecenoyl-CoA in the cytosol. MNXR127193_c, no gene assigned.
- CoA + eicosanyl hexadecanoate <-> eicosan-1-ol + hexadecanoyl-CoA in the cytosol. MNXR128137_c, no gene assigned.
- CoA + 2-hydroxyhexadecyl hexadecanoate <-> hexadecane-1,2-diol + hexadecanoyl-CoA in the cytosol. MNXR127177_c, no gene assigned.
- 2 CoA + 1,2-O,O-dihexadecanoyl-1,2-hexadecanediol <-> hexadecane-1,2-diol + 2 hexadecanoyl-CoA in the cytosol. MNXR127186_c, no gene assigned.
- CoA + 2-O,3-O-dihexadecanoyl-alpha,alpha-trehalose <-> 2-O-hexadecanoyl-alpha,alpha-trehalose + hexadecanoyl-CoA in the cytosol. MNXR128126_c, no gene assigned.
- CoA + decanyl hexadecanoate <-> decan-1-ol + hexadecanoyl-CoA in the cytosol. MNXR128135_c, no gene assigned.
- CoA + nonyl hexadecanoate <-> nonan-1-ol + hexadecanoyl-CoA in the cytosol. MNXR128136_c, no gene assigned.
- octadecanyl hexadecanoate + CoA <-> octadecan-1-ol + hexadecanoyl-CoA in the cytosol. MNXR128138_c, no gene assigned.
- CoA + tetradecanyl hexadecanoate <-> tetradecan-1-ol + hexadecanoyl-CoA in the cytosol. MNXR128139_c, no gene assigned.
- H(+) + NADH + tetradecanal <-> tetradecan-1-ol + NAD(+) in the cytosol. MNXR131479_c, no gene assigned.
- H(+) + NADH + 3-methyl-2-butenal <-> prenol + NAD(+) in the cytosol. MNXR131482_c, no gene assigned.
- (2-cis,6-cis)-farnesol + NAD(+) <-> H(+) + NADH + MNXM167731 in the cytosol. MNXR131483_c, no gene assigned.
- 2 H(+) + NADH + acrylate <-> H2O + acrolein + NAD(+) in the cytosol. MNXR131681_c, no gene assigned.
- H(+) + Isophosphamide mustard + acrolein <-> Aldoifosfamide in the cytosol. MNXR111844_c, no gene assigned.
- H(+) + NADH + (E)-4-hydroxyphenylacetaldehyde oxime + O2 <-> 2 H2O + NAD(+) + 4-hydroxymandelonitrile in the cytosol. MNXR131912_c, no gene assigned.
- 3-phosphoglyceric acid + NAD(+) <-> H(+) + NADH + 3-phosphonooxypyruvate in the cytosol. MNXR132639_c, no gene assigned.
- 5beta-cholestane-3alpha,7alpha,12alpha,26-tetrol + NAD(+) <-> H(+) + NADH + 3alpha,7alpha,12alpha-trihydroxy-5beta-cholestan-26-al in the cytosol. MNXR132696_c, no gene assigned.
- H2O + NADP(+) + 3alpha,7alpha,12alpha-trihydroxy-5beta-cholestan-26-oic acid <-> O2 + NADPH + 3alpha,7alpha,12alpha-trihydroxy-5beta-cholestan-26-al in the cytosol. MNXR137869_c, no gene assigned.
- NADH + 2,6-dichloroindophenol <-> Reduced 2,6-Dichlorophenolindophenol + NAD(+) in the cytosol. MNXR132869_c, no gene assigned.
- geranial + H2O + 2,6-dichloroindophenol <-> 2 H(+) + Reduced 2,6-Dichlorophenolindophenol + geranate in the cytosol. MNXR131024_c, no gene assigned.
- H(+) + orotate + Reduced 2,6-Dichlorophenolindophenol <-> (S)-dihydroorotate + 2,6-dichloroindophenol in the cytosol. MNXR133511_c, no gene assigned.
- orotate + ubiquinol-0 <-> (S)-dihydroorotate + ubiquinone-0 in the cytosol. MNXR130378_c, no gene assigned.
- orotate + 6-decylubiquinol <-> (S)-dihydroorotate + 6-decylubiquinone in the cytosol. MNXR133510_c, no gene assigned.
- QH2 + orotate <-> (S)-dihydroorotate + ubiquinone-2 in the cytosol. MNXR144456_c, no gene assigned.
- geranial + H2O + O2 <-> H(+) + H2O2 + geranate in the cytosol. MNXR122135_c, no gene assigned.
- H(+) + NADH + glyceraldehyde <-> NAD(+) + glycerol in the cytosol. MNXR132939_c, no gene assigned.
- H(+) + glycerol + prostaglandin D2 <-> H2O + prostaglandin D2-1-glycerol ester in the cytosol. MNXR128329_c, no gene assigned.
- H(+) + 15-deoxy-Delta(12,14)-prostaglandin J2(1-) + glycerol <-> H2O + 11-oxo-5Z,9,12E,14E-prostatetraenoate in the cytosol. MNXR128330_c, no gene assigned.
- H(+) + prostaglandin F2alpha + glycerol <-> H2O + prostaglandin F2alpha 1-glyceryl ester in the cytosol. MNXR128780_c, no gene assigned.
- glycerol + Cardiolipin (Ecoli) <-> 2 Phospatidylglycerol (Ecoli) in the cytosol. MNXR136178_c, no gene assigned.
- sn-glycero-3-phosphoethanolamine + acyl phosphatidylglycerol <-> Phospatidylglycerol (Ecoli) + acyl-glycerophosphoethanolamine in the cytosol. MNXR136172_c, no gene assigned.
- sn-glycerol 3-phosphocholine + acyl phosphatidylglycerol <-> Phospatidylglycerol (Ecoli) + acyl-glycerophosphocholine in the cytosol. MNXR136173_c, no gene assigned.
- glycerophosphoglycerol + acyl phosphatidylglycerol <-> Phospatidylglycerol (Ecoli) + acyl-glycerophosphoglycerol in the cytosol. MNXR136174_c, no gene assigned.
- H2O + 1,2-diacyl-sn-glycero-3-phospho-(1'-sn-glycero-3'-phosphate) <-> phosphate + Phospatidylglycerol (Ecoli) in the cytosol. MNXR136187_c, no gene assigned.
- docosanal + H2O + NAD(+) <-> 2 H(+) + NADH + docosanoate in the cytosol. MNXR132949_c, no gene assigned.
- 2 H(+) + NADH + (2E)-2-butenoate <-> H2O + crotonaldehyde + NAD(+) in the cytosol. MNXR132954_c, no gene assigned.
- (Z)-2-buten-1-ol + NADP(+) <-> H(+) + crotonaldehyde + NADPH in the cytosol. MNXR134107_c, no gene assigned.
- (Z)-2-buten-1-ol + NAD(+) <-> H(+) + NADH + crotonaldehyde in the cytosol. MNXR134117_c, no gene assigned.
- 2 H(+) + NADH + (9Z)-hexadecenoate <-> H2O + cis-9-Hexadecenal + NAD(+) in the cytosol. MNXR132956_c, no gene assigned.
- 2 H(+) + NADH + tetracosanoate <-> H2O + NAD(+) + tetracosanal in the cytosol. MNXR132957_c, no gene assigned.
- 2 H(+) + NADH + pentadecanoate <-> H2O + pentadecanal + NAD(+) in the cytosol. MNXR132958_c, no gene assigned.
- 2,4-Dinitrobenzaldehyde + H2O + NAD(+) <-> 2 H(+) + NADH + 2,4-Dinitrobenzoate in the cytosol. MNXR133018_c, no gene assigned.
- 6-(dimethylamino)-2-naphthaldehyde + H2O + NAD(+) <-> 2 H(+) + NADH + 6-dimethylamino-2-naphthoic acid in the cytosol. MNXR133044_c, no gene assigned.
- 2 H(+) + NADH + (E)-cinnamate <-> H2O + (E)-cinnamaldehyde + NAD(+) in the cytosol. MNXR133053_c, no gene assigned.
- 2 H(+) + NADH + D-glycerate <-> H2O + NAD(+) + glyceraldehyde in the cytosol. MNXR133059_c, no gene assigned.
- 2 H(+) + D-glycerate + NADPH <-> H2O + NADP(+) + glyceraldehyde in the cytosol. MNXR133375_c, no gene assigned.
- H(+) + NADPH + 1-propanal <-> NADP(+) + 1-propanol in the cytosol. MNXR132940_c, no gene assigned.
- phosphonate + H2O + NADP(+) <-> H(+) + NADPH + phosphate in the cytosol. MNXR133151_c, no gene assigned.
- H(+) + cyclohex-2-enone + NADPH <-> NADP(+) + cyclohexanone in the cytosol. MNXR133216_c, no gene assigned.
- (1-Chloroethenyl)oxirane + H2O + NADP(+) <-> H(+) + O2 + chloroprene + NADPH in the cytosol. MNXR133326_c, no gene assigned.
- 2 H(+) + 4-hydroxynon-2-enoic acid + NADPH <-> H2O + NADP(+) + 4-hydroxynon-2-enal in the cytosol. MNXR133372_c, no gene assigned.
- 2 H(+) + NADPH + 2-octenoic acid <-> H2O + (2E)-octenal + NADP(+) in the cytosol. MNXR133378_c, no gene assigned.
- 2 H(+) + trans-2-Nonenoic acid + NADPH <-> H2O + NADP(+) + non-2-enal in the cytosol. MNXR133379_c, no gene assigned.
- 2 H(+) + NADPH + octanoate <-> H2O + octanal + NADP(+) in the cytosol. MNXR133380_c, no gene assigned.
- H(+) + trans-resveratrol + O2 + NADPH <-> H2O + NADP(+) + Oxyresveratrol in the cytosol. MNXR133394_c, no gene assigned.
- hexan-1-ol + NADP(+) <-> H(+) + NADPH + hexanal in the cytosol. MNXR133477_c, no gene assigned.
- 2 H(+) + 2 nitrite + 2 hexanal <-> 2 1-Nitrohexane + O2 in the cytosol. MNXR133908_c, no gene assigned.
- H(+) + NADPH + trans-2-Hexenal <-> NADP(+) + hexanal in the cytosol. MNXR141738_c, no gene assigned.
- 7beta-hydroxycholesterol + NADP(+) <-> H(+) + 3beta-hydroxycholest-5-en-7-one + NADPH in the cytosol. MNXR133548_c, no gene assigned.
- Cyclohex-2-en-1-ol + NADP(+) <-> H(+) + cyclohex-2-enone + NADPH in the cytosol. MNXR133559_c, no gene assigned.
- H(+) + NADH + cyclohex-2-enone <-> NAD(+) + cyclohexanone in the cytosol. MNXR133369_c, no gene assigned.
- Phenanthrene-9-carboxaldehyde + H2O + NAD(+) <-> 2 H(+) + NADH + Phenanthrene-9-carboxylate in the cytosol. MNXR133063_c, no gene assigned.
- Quinoline-3-carboxaldehyde + H2O + NAD(+) <-> 2 H(+) + NADH + Quinoline-3-carboxylate in the cytosol. MNXR133065_c, no gene assigned.
- Quinoline-4-carboxaldehyde + H2O + NAD(+) <-> 2 H(+) + NADH + quinoline-4-carboxylate in the cytosol. MNXR133066_c, no gene assigned.
- alpha-Phenylpropionaldehyde + H2O + NAD(+) <-> 2 H(+) + NADH + hydratropic acid in the cytosol. MNXR133068_c, no gene assigned.
- 2 H(+) + NADH + 3-Methoxybenzoic acid <-> H2O + 3-methoxybenzaldehyde + NAD(+) in the cytosol. MNXR133070_c, no gene assigned.
- 2-Methoxybenzaldehyde + H2O + NAD(+) <-> 2 H(+) + NADH + O-methylsalicylic acid in the cytosol. MNXR133071_c, no gene assigned.
- 2 H(+) + NADH + o-toluate <-> H2O + o-tolualdehyde + NAD(+) in the cytosol. MNXR133072_c, no gene assigned.
- H(+) + NADH + ethane + O2 <-> H2O + ethanol + NAD(+) in the cytosol. MNXR133193_c, no gene assigned.
- Ethyl pentanoate + H2O <-> H(+) + ethanol + pentanoate in the cytosol. MNXR129819_c, no gene assigned.
- ethyl propionate + H2O <-> H(+) + ethanol + propanoate in the cytosol. MNXR129827_c, no gene assigned.
- ethyl N-benzoyl-L-tyrosinate + H2O <-> H(+) + N-benzoyl-L-tyrosine + ethanol in the cytosol. MNXR132156_c, no gene assigned.
- N-benzoyl-L-arginine + ethanol <-> H2O + Bz-Arg-OEt in the cytosol. MNXR141602_c, no gene assigned.
- 12-hydroxy-(9Z)-octadecenoate + ethanol <-> H2O + lesquerolate in the cytosol. MNXR143804_c, no gene assigned.
- propanoyl phosphate + H2O <-> H(+) + propanoate + phosphate in the cytosol. MNXR131380_c, no gene assigned.
- H(+) + propanoate + 1-propanol <-> H2O + 2 1-propanal in the cytosol. MNXR131649_c, no gene assigned.
- (S)-propane-1,2-diol <-> H2O + 1-propanal in the cytosol. MNXR103104_c, no gene assigned.
- 4-hydroxyhexan-3-one <-> 2 1-propanal in the cytosol. MNXR106349_c, no gene assigned.
- propane-1,2-diol <-> H2O + 1-propanal in the cytosol. MNXR107474_c, no gene assigned.
- CO2 + 1-propanal <-> H(+) + 2-oxobutanoate in the cytosol. MNXR130160_c, no gene assigned.
- NH4(+) + 2-oxobutanoate <-> (2S)-2-amino-3-butenoate + H2O in the cytosol. MNXR129308_c, no gene assigned.
- O-phosphonato-L-homoserine(2-) + H2O <-> NH4(+) + 2-oxobutanoate + phosphate in the cytosol. MNXR131791_c, no gene assigned.
- NH4(+) + 2-oxobutanoate + H2O2 <-> (2S)-2-aminobutanoate + H2O + O2 in the cytosol. MNXR134164_c, no gene assigned.
- Gama-L-glutamyl-L-alpha-aminobutyrate <-> (2S)-2-aminobutanoate + 5-oxo-L-proline in the cytosol. MNXR143333_c, no gene assigned.
- glutathione <-> L-cysteinylglycine + 5-oxo-L-proline in the cytosol. MNXR141374_c, no gene assigned.
- L-alanine + 5-oxo-L-proline <-> gamma-Glu-Ala(1-) in the cytosol. MNXR143125_c, no gene assigned.
- Gama-glutamylglutathione <-> glutathione + 5-oxo-L-proline in the cytosol. MNXR143334_c, no gene assigned.
- glutathione disulfide + H2O + 2-amino-6-acetyl-3,7,8,9-tetrahydro-3H-pyrimido[4,5-b][1,4]diazepin-4-one <-> 2 glutathione + 6-pyruvoyl-5,6,7,8-tetrahydropterin in the cytosol. MNXR141189_c, no gene assigned.
- 2 H(+) + 2 NADPH + 6-pyruvoyl-5,6,7,8-tetrahydropterin <-> 2 NADP(+) + (6R)-5,6,7,8-tetrahydrobiopterin in the cytosol. MNXR138834_c, no gene assigned.
- 2 H(+) + trichloroacetate + NADPH <-> NADP(+) + chloral hydrate in the cytosol. MNXR133626_c, no gene assigned.
- D-ribitol + NADP(+) <-> H(+) + D-ribulose + NADPH in the cytosol. MNXR133635_c, no gene assigned.
- 3-Hydroxyheptan-2-one + NADP(+) <-> H(+) + 2,3-Heptanedione + NADPH in the cytosol. MNXR133640_c, no gene assigned.
- 3-Hydroxyhexan-2-one + NADP(+) <-> H(+) + hexane-2,3-dione + NADPH in the cytosol. MNXR133641_c, no gene assigned.
- H(+) + 3,4-Hexanedione + NADPH <-> 4-hydroxyhexan-3-one + NADP(+) in the cytosol. MNXR133648_c, no gene assigned.
- H(+) + NADPH + pentane-2,3-dione <-> NADP(+) + 3-Hydroxypentan-2-one in the cytosol. MNXR133651_c, no gene assigned.
- (S)-Ethyl 4-chloro-3-hydroxybutanoate + NADP(+) <-> H(+) + Ethyl 4-chloro-3-oxobutanoate + NADPH in the cytosol. MNXR133652_c, no gene assigned.
- Ethyl 2-hydroxybutanoate + NADP(+) <-> H(+) + Ethyl 2-oxobutanoate + NADPH in the cytosol. MNXR133655_c, no gene assigned.
- Methyl 4-chloro-3-hydroxybutanoate + NADP(+) <-> H(+) + Methyl 4-chloro-3-oxobutanoate + NADPH in the cytosol. MNXR133660_c, no gene assigned.
- Methyl 2-chloro-3-hydroxybutanoate + NADP(+) <-> H(+) + Methyl 2-chloro-3-oxobutanoate + NADPH in the cytosol. MNXR133663_c, no gene assigned.
- H(+) + 2-oxopentanoate + NADPH <-> D-2-hydroxyvalerate + NADP(+) in the cytosol. MNXR133854_c, no gene assigned.
- 3 H(+) + 2 aquacob(III)alamin + NADPH <-> 2 H2O + NADP(+) + 2 Vitamin B12r in the cytosol. MNXR134197_c, no gene assigned.
- 3 H(+) + NADPH + 2 cob(III)alamin <-> NADP(+) + 2 Vitamin B12r in the cytosol. MNXR134198_c, no gene assigned.
- H(+) + cholesterol + O2 + NADPH <-> H2O + 20-hydroxycholesterol + NADP(+) in the cytosol. MNXR134266_c, no gene assigned.
- (20R,22R)-20,22-dihydroxycholesterol + H2O + NADP(+) <-> H(+) + 20-hydroxycholesterol + O2 + NADPH in the cytosol. MNXR134483_c, no gene assigned.
- beta-D-galactose + NADP(+) <-> H(+) + 3-keto-beta-D-galactose + NADPH in the cytosol. MNXR134346_c, no gene assigned.
- 3-methylcatechol + H2O + NADP(+) <-> H(+) + O2 + NADPH + 4-methylphenol in the cytosol. MNXR134371_c, no gene assigned.
- H2O2 + 4-methylphenol <-> H2O + 4-methylcatechol in the cytosol. MNXR132834_c, no gene assigned.
- 2 H(+) + 3-methyl-cis,cis-muconic acid <-> O2 + 4-methylcatechol in the cytosol. MNXR109463_c, no gene assigned.
- H(+) + 2-hydroxy-5-methyl-6-oxohexa-2,4-dienoate <-> O2 + 4-methylcatechol in the cytosol. MNXR140216_c, no gene assigned.
- CO2 + 4-methylphenol <-> H(+) + 4-hydroxyphenylacetate in the cytosol. MNXR139522_c, no gene assigned.
- 2 H(+) + NADH + 4-hydroxyphenylacetate <-> H2O + (4-hydroxyphenyl)acetaldehyde + NAD(+) in the cytosol. MNXR139130_c, no gene assigned.
- 2 H(+) + 4-hydroxyphenylacetate + NADPH <-> H2O + (4-hydroxyphenyl)acetaldehyde + NADP(+) in the cytosol. MNXR139131_c, no gene assigned.
- H(+) + (Z)-(4-hydroxyphenyl)acetaldehyde oxime + O2 + NADPH <-> 2 H2O + NADP(+) + 4-hydroxymandelonitrile in the cytosol. MNXR134430_c, no gene assigned.
- H(+) + 3-hydroxy-3-methyl-2-oxobutanoate + NADPH <-> NADP(+) + 2,3-dihydroxy-3-methylbutanoate in the cytosol. MNXR134439_c, no gene assigned.
- (3R,5S)-1-pyrroline-3-hydroxy-5-carboxylate + 2 H2O + NADP(+) <-> H(+) + 4-hydroxy-L-glutamate(1-) + NADPH in the cytosol. MNXR134440_c, no gene assigned.
- H(+) + GDP-4-dehydro-6-deoxy-L-mannose + NADPH <-> NADP(+) + GDP-6-deoxy-L-mannose in the cytosol. MNXR134473_c, no gene assigned.
- H(+) + 11-deoxycortisol + NADPH <-> 17alpha,21-dihydroxypregnenolone + NADP(+) in the cytosol. MNXR134482_c, no gene assigned.
- (20R,22R)-20,22-dihydroxycholesterol + H2O + NADP(+) <-> H(+) + O2 + NADPH + 22R-hydroxycholesterol in the cytosol. MNXR134484_c, no gene assigned.
- H(+) + (Z)-(4-hydroxyphenyl)acetaldehyde oxime + O2 + NADPH <-> 2 H2O + NADP(+) + (S)-4-hydroxymandelonitrile in the cytosol. MNXR134592_c, no gene assigned.
- 4 H(+) + O2 + NADPH + Mg-protoporphyrin IX 13-monomethyl ester <-> H2O + NADP(+) + 13(1)-Hydroxy-Mg-protoporphyrin IX 13-monomethyl ester in the cytosol. MNXR134602_c, no gene assigned.
- H(+) + O2 + NADPH + 13(1)-Hydroxy-Mg-protoporphyrin IX 13-monomethyl ester <-> 2 H2O + NADP(+) + 13(1)-Oxo-Mg-protoporphyrin IX 13-monomethyl ester in the cytosol. MNXR134603_c, no gene assigned.
- tricetin + 2 H2O + 2 NADP(+) <-> 2 H(+) + 2 O2 + 2 NADPH + apigenin in the cytosol. MNXR134679_c, no gene assigned.
- 4-methyl-3-hydroxy-hexanoyl-ACP + NADP(+) <-> H(+) + 4-methyl-3-oxo-hexanoyl-ACP + NADPH in the cytosol. MNXR134857_c, no gene assigned.
- H(+) + NADPH + 4-methyl-trans-hex-2-enoyl-ACP <-> NADP(+) + 4-methyl-hexanoyl-ACP in the cytosol. MNXR134859_c, no gene assigned.
- 6-methyl-3-hydroxy-octanoyl-ACP + NADP(+) <-> H(+) + 6-methyl-3-oxo-octanoyl-ACP + NADPH in the cytosol. MNXR134861_c, no gene assigned.
- H(+) + NADPH + 6-methyl-trans-oct-2-enoyl-ACP <-> NADP(+) + 6-methyl-octanoyl-ACP in the cytosol. MNXR134863_c, no gene assigned.
- 8-methyl-3-hydroxy-decanoyl-ACP + NADP(+) <-> H(+) + 8-methyl-3-oxo-decanoyl-ACP + NADPH in the cytosol. MNXR134865_c, no gene assigned.
- H(+) + NADPH + 8-methyl-trans-dec-2-enoyl-ACP <-> NADP(+) + 8-methyl-decanoyl-ACP in the cytosol. MNXR134867_c, no gene assigned.
- H(+) + NADPH + 10-methyl-3-oxo-dodecanoyl-ACP <-> NADP(+) + 10-methyl-3-hydroxy-dodecanoyl-ACP in the cytosol. MNXR134869_c, no gene assigned.
- H(+) + NADPH + 10-methyl-trans-dodec-2-enoyl-ACP <-> NADP(+) + 10-methyl-dodecanoyl-ACP in the cytosol. MNXR134871_c, no gene assigned.
- H(+) + NADPH + 12-methyl-3-oxo-tetra-decanoyl-ACP <-> NADP(+) + 12-methyl-3-hydroxy-tetra-decanoyl-ACP in the cytosol. MNXR134873_c, no gene assigned.
- H(+) + NADPH + 12-methyl-trans-tetra-dec-2-enoyl-ACP <-> NADP(+) + 12-methyl-tetra-decanoyl-ACP in the cytosol. MNXR134875_c, no gene assigned.
- H(+) + NADPH + 14-methyl-3-oxo-hexa-decanoyl-ACP <-> NADP(+) + 14-methyl-3-hydroxy-hexa-decanoyl-ACP in the cytosol. MNXR134877_c, no gene assigned.
- H(+) + NADPH + 14-methyl-trans-hexa-dec-2-enoyl-ACP <-> NADP(+) + 14-methyl-hexa-decanoyl-ACP in the cytosol. MNXR134879_c, no gene assigned.
- 5-methyl-3-hydroxy-hexanoyl-ACP + NADP(+) <-> H(+) + 5-methyl-3-oxo-hexanoyl-ACP + NADPH in the cytosol. MNXR134882_c, no gene assigned.
- H(+) + NADPH + 5-methyl-trans-hex-2-enoyl-ACP <-> NADP(+) + 5-methyl-hexanoyl-ACP in the cytosol. MNXR134884_c, no gene assigned.
- 7-methyl-3-hydroxy-octanoyl-ACP + NADP(+) <-> H(+) + 7-methyl-3-oxo-octanoyl-ACP + NADPH in the cytosol. MNXR134886_c, no gene assigned.
- H(+) + NADPH + 7-methyl-trans-oct-2-enoyl-ACP <-> NADP(+) + 7-methyl-octanoyl-ACP in the cytosol. MNXR134888_c, no gene assigned.
- 9-methyl-3-hydroxy-decanoyl-ACP + NADP(+) <-> H(+) + 9-methyl-3-oxo-decanoyl-ACP + NADPH in the cytosol. MNXR134890_c, no gene assigned.
- H(+) + NADPH + 9-methyl-trans-dec-2-enoyl-ACP <-> NADP(+) + 9-methyl-decanoyl-ACP in the cytosol. MNXR134892_c, no gene assigned.
- H(+) + NADPH + 11-methyl-3-oxo-dodecanoyl-ACP <-> NADP(+) + 11-methyl-3-hydroxy-dodecanoyl-ACP in the cytosol. MNXR134894_c, no gene assigned.
- H(+) + NADPH + 11-methyl-trans-dodec-2-enoyl-ACP <-> NADP(+) + 11-methyl-dodecanoyl-ACP in the cytosol. MNXR134896_c, no gene assigned.
- H(+) + NADPH + 13-methyl-3-oxo-tetra-decanoyl-ACP <-> NADP(+) + 13-methyl-3-hydroxy-tetra-decanoyl-ACP in the cytosol. MNXR134898_c, no gene assigned.
- H(+) + NADPH + 13-methyl-trans-tetra-dec-2-enoyl-ACP <-> NADP(+) + 13-methyl-tetra-decanoyl-ACP in the cytosol. MNXR134900_c, no gene assigned.
- H(+) + NADPH + 15-methyl-3-oxo-hexa-decanoyl-ACP <-> NADP(+) + 15-methyl-3-hydroxy-hexa-decanoyl-ACP in the cytosol. MNXR134902_c, no gene assigned.
- H(+) + NADPH + 15-methyl-trans-hexa-dec-2-enoyl-ACP <-> NADP(+) + 15-methyl-hexa-decanoyl-ACP in the cytosol. MNXR134904_c, no gene assigned.
- 4-methyl-3-hydroxy-pentanoyl-ACP + NADP(+) <-> H(+) + 4-methyl-3-oxo-pentanoyl-ACP + NADPH in the cytosol. MNXR134907_c, no gene assigned.
- H(+) + NADPH + 4-methyl-trans-pent-2-enoyl-ACP <-> NADP(+) + 4-methyl-pentanoyl-ACP in the cytosol. MNXR134909_c, no gene assigned.
- 6-methyl-3-hydroxy-heptanoyl-ACP + NADP(+) <-> H(+) + 6-methyl-3-oxo-heptanoyl-ACP + NADPH in the cytosol. MNXR134911_c, no gene assigned.
- H(+) + NADPH + 6-methyl-trans-hept-2-enoyl-ACP <-> NADP(+) + 6-methyl-heptanoyl-ACP in the cytosol. MNXR134913_c, no gene assigned.
- 8-methyl-3-hydroxy-nonanoyl-ACP + NADP(+) <-> H(+) + 8-methyl-3-oxo-nonanoyl-ACP + NADPH in the cytosol. MNXR134915_c, no gene assigned.
- H(+) + NADPH + 8-methyl-trans-non-2-enoyl-ACP <-> NADP(+) + 8-methyl-nonanoyl-ACP in the cytosol. MNXR134917_c, no gene assigned.
- H(+) + NADPH + 10-methyl-3-oxo-undecanoyl-ACP <-> NADP(+) + 10-methyl-3-hydroxy-undecanoyl-ACP in the cytosol. MNXR134919_c, no gene assigned.
- H(+) + NADPH + 10-methyl-trans-undec-2-enoyl-ACP <-> NADP(+) + 10-methyl-undecanoyl-ACP in the cytosol. MNXR134921_c, no gene assigned.
- H(+) + NADPH + 12-methyl-3-oxo-tridecanoyl-ACP <-> NADP(+) + 12-methyl-3-hydroxy-tridecanoyl-ACP in the cytosol. MNXR134923_c, no gene assigned.
- H(+) + NADPH + 12-methyl-trans-tridec-2-enoyl-ACP <-> NADP(+) + 12-methyl-tridecanoyl-ACP in the cytosol. MNXR134925_c, no gene assigned.
- H(+) + NADPH + 14-methyl-3-oxo-pentadecanoyl-ACP <-> NADP(+) + 14-methyl-3-hydroxy-pentadecanoyl-ACP in the cytosol. MNXR134927_c, no gene assigned.
- H(+) + NADPH + 14-methyl-trans-pentadec-2-enoyl-ACP <-> NADP(+) + 14-methyl-pentadecanoyl-ACP in the cytosol. MNXR134929_c, no gene assigned.
- 3-Hydroxyoctodecanoyl-ACP + NADP(+) <-> H(+) + 3-Oxooctodecanoyl-ACP + NADPH in the cytosol. MNXR134956_c, no gene assigned.
- H(+) + NADPH + trans-Octodec-2-enoyl-ACP <-> NADP(+) + Octodecanoyl-ACP in the cytosol. MNXR134958_c, no gene assigned.
- 5,7,24(28)-Ergostatrienol + NADP(+) <-> H(+) + ergosta-5,7,22,24(28)-tetraen-3beta-ol + NADPH in the cytosol. MNXR135572_c, no gene assigned.
- ergosta-5,7,22,24(28)-tetraen-3beta-ol + 2 H2O + NAD(+) <-> H(+) + NADH + 5,7,24(28)-Ergostatrienol + O2 in the cytosol. MNXR137411_c, no gene assigned.
- 5,7,24(28)-Ergostatrienol + 2 H2O + NADP(+) <-> H(+) + O2 + episterol + NADPH in the cytosol. MNXR137205_c, no gene assigned.
- H(+) + trans-3-cis-5-dodecenoyl-[acyl-carrier protein] + NADPH <-> NADP(+) + cis-dodec-5-enoyl-[acyl-carrier protein] in the cytosol. MNXR135778_c, no gene assigned.
- H(+) + trans-3-cis-11-vacceoyl-[acyl-carrier protein] + NADPH <-> NADP(+) + Octadecenoyl-ACP in the cytosol. MNXR135788_c, no gene assigned.
- 2,3-Dihydroxy-3-methylpentanoate + NADP(+) <-> H(+) + 2-Aceto-2-hydroxybutanoate + NADPH in the cytosol. MNXR135840_c, no gene assigned.
- CoA + CO2 + H2O + hexacosanoate + 2 NADP(+) <-> 3 H(+) + tetracosanoate + malonyl-CoA + 2 NADPH in the cytosol. MNXR136015_c, no gene assigned.
- tetracosanoyl-CoA + H2O <-> H(+) + CoA + tetracosanoate in the cytosol. MNXR111757_c, no gene assigned.
- diphosphate + AMP + tetracosanoyl-CoA <-> CoA + ATP + tetracosanoate in the cytosol. MNXR126665_c, no gene assigned.
- H2O + N-tetracosanoylphytosphingosine <-> tetracosanoate + 4-hydroxysphinganine in the cytosol. MNXR126696_c, no gene assigned.
- 3 CoA + 3 CO2 + 3 H2O + tetracosanoate + 6 NADP(+) <-> 9 H(+) + octadecanoate + 3 malonyl-CoA + 6 NADPH in the cytosol. MNXR136016_c, no gene assigned.
- N-(octadecanoyl)-4-hydroxysphinganine + H2O <-> octadecanoate + 4-hydroxysphinganine in the cytosol. MNXR128264_c, no gene assigned.
- octadecanoate ester + H2O <-> H(+) + octadecanoate + an aliphatic alcohol in the cytosol. MNXR128674_c, no gene assigned.
- 12-octadecanoyloxy-octadecanoate + H2O <-> H(+) + octadecanoate + 12-hydroxyoctadecanoate in the cytosol. MNXR129324_c, no gene assigned.
- 13-octadecanoyloxy-octadecanoate + H2O <-> H(+) + 13-hydroxy-octadecanoate + octadecanoate in the cytosol. MNXR129325_c, no gene assigned.
- 13-(9Z-octadecenoyloxy)-octadecanoate + H2O <-> H(+) + 13-hydroxy-octadecanoate + (9Z)-octadecenoate in the cytosol. MNXR129320_c, no gene assigned.
- 13-(9Z-hexadecenoyloxy)-octadecanoate + H2O <-> H(+) + 13-hydroxy-octadecanoate + (9Z)-hexadecenoate in the cytosol. MNXR129323_c, no gene assigned.
- 12-(9Z-hexadecenoyloxy)-octadecanoate + H2O <-> H(+) + (9Z)-hexadecenoate + 12-hydroxyoctadecanoate in the cytosol. MNXR129322_c, no gene assigned.
- 5-(9Z-hexadecenoyloxy)-octadecanoate + H2O <-> H(+) + 5-hydroxy-octadecanoate + (9Z)-hexadecenoate in the cytosol. MNXR129327_c, no gene assigned.
- 12-(9Z-octadecenoyloxy)-octadecanoate + H2O <-> H(+) + (9Z)-octadecenoate + 12-hydroxyoctadecanoate in the cytosol. MNXR129319_c, no gene assigned.
- 1-(9Z-octadecenoyl)-sn-glycero-3-phospho-(N-(9Z-octadecenoyl))-ethanolamine + H2O <-> H(+) + N-(9Z-octadecenoyl)-sn-glycero-3-phosphoethanolamine + (9Z)-octadecenoate in the cytosol. MNXR128326_c, no gene assigned.
- 1-(9Z-octadecenoyl)-sn-glycero-3-phospho-(N-(5Z,8Z,11Z,14Z-eicosatetraenoyl))-ethanolamine + H2O <-> H(+) + N-(5Z,8Z,11Z,14Z-eicosatetraenoyl)-sn-glycero-3-phosphoethanolamine + (9Z)-octadecenoate in the cytosol. MNXR128327_c, no gene assigned.
- 1,2-di-(9Z-octadecenoyl)-sn-glycero-3-phospho-(N-hexadecanoyl)-ethanolamine + H2O <-> H(+) + 1-(9Z-octadecenoyl)-sn-glycero-3-phospho-(N-hexadecanoyl)-ethanolamine + (9Z)-octadecenoate in the cytosol. MNXR128332_c, no gene assigned.
- N-(9Z-octadecenoyl)-L-serine + H2O <-> (9Z)-octadecenoate + L-serine in the cytosol. MNXR129235_c, no gene assigned.
- diphosphate + AMP + octadecanoyl-9-ene-CoA <-> 4 H(+) + CoA + ATP + (9Z)-octadecenoate in the cytosol. MNXR137210_c, no gene assigned.
- a 2-acyl-sn-glycero-3-phospho-L-serine + H2O <-> H(+) + a 2-acyl-sn-glycerol 3-phosphate + L-serine in the cytosol. MNXR127801_c, no gene assigned.
- H(+) + a 2-acyl-sn-glycerol 3-phosphate + a fatty acid <-> H2O + a 1,2-diacyl-sn-glycero-3-phosphate in the cytosol. MNXR128221_c, no gene assigned.
- a 6-(alpha-D-glucosaminyl)-1-phosphatidyl-1D-myo-inositol + H2O <-> H(+) + 6-(alpha-D-glucosaminyl)-1D-myo-inositol + a 1,2-diacyl-sn-glycero-3-phosphate in the cytosol. MNXR111047_c, no gene assigned.
- H(+) + phosphate + a 1,2-diacyl-sn-glycero-3-phosphate <-> H2O + 1,2-diacyl-sn-glycerol 3-diphosphate in the cytosol. MNXR113059_c, no gene assigned.
- H(+) + 1-acyl-sn-glycero-3-phosphate + a fatty acid <-> H2O + a 1,2-diacyl-sn-glycero-3-phosphate in the cytosol. MNXR128191_c, no gene assigned.
- H(+) + N-retinylidene-N-retinylethanolamine + a 1,2-diacyl-sn-glycero-3-phosphate <-> H2O + N-retinylidene-N-retinylphosphatidylethanolamine in the cytosol. MNXR129207_c, no gene assigned.
- 2 H(+) + phosphate + a 1,2-diacyl-sn-glycero-3-phosphate <-> H2O + diacylglycerol-pyrophosphate in the cytosol. MNXR137294_c, no gene assigned.
- L-glutamine + 3-hydroxypyruvate <-> L-serine + 2-oxoglutaramate in the cytosol. MNXR129669_c, no gene assigned.
- Ser-Gly-Gly + H2O <-> glycylglycine + L-serine in the cytosol. MNXR130001_c, no gene assigned.
- D-Ala-Gly-Gly + H2O <-> D-alanine + glycylglycine in the cytosol. MNXR130811_c, no gene assigned.
- a nascent peptidoglycan with (L-alanyl-gamma-D-glutamyl-meso-2,6-diaminopimeloyl-D-alanine) tetrapeptide + a peptidoglycan with (L-alanyl-gamma-D-glutamyl-meso-2,6-diaminopimeloyl-D-alanine) tetrapeptide <-> a nascent peptidoglycan with L,D cross links (meso-diaminopimelate containing) + D-alanine in the cytosol. MNXR120274_c, no gene assigned.
- a nascent peptidoglycan with (L-alanyl-gamma-D-glutamyl-meso-2,6-diaminopimeloyl-D-alanine) tetrapeptide + H2O <-> a nascent peptidoglycan with (L-alanyl-gamma-D-glutamyl-meso-2,6-diaminopimelate) tripeptide + D-alanine in the cytosol. MNXR120277_c, no gene assigned.
- diphosphate + D-alaninyl-adenylate <-> H(+) + D-alanine + ATP in the cytosol. MNXR121331_c, no gene assigned.
- UDP-N-acetyl-alpha-D-muramoyl-L-alanyl-gamma-D-glutamyl-meso-diaminopimelate + D-alanine <-> H2O + UDP-N-acetylmuramoyl-L-Ala-D-gamma-Glu-6-carboxy-L-Lys-D-Ala in the cytosol. MNXR123132_c, no gene assigned.
- L-alanyl-gamma-D-glutamyl-meso-2,6-diaminopimeloyl-D-alanine + ATP + UDP-N-acetyl-alpha-D-muramate <-> H(+) + ADP + UDP-N-acetylmuramoyl-L-Ala-D-gamma-Glu-6-carboxy-L-Lys-D-Ala + phosphate in the cytosol. MNXR140952_c, no gene assigned.
- L-alanyl-gamma-D-glutamyl-meso-diaminopimelate + D-alanine <-> L-alanyl-gamma-D-glutamyl-meso-2,6-diaminopimeloyl-D-alanine + H2O in the cytosol. MNXR123225_c, no gene assigned.
- N-acetyl-beta-D-glucosamine(anhydrous)-N-acetylmuramate + L-alanyl-gamma-D-glutamyl-meso-2,6-diaminopimeloyl-D-alanine <-> H2O + GlcNAc-1,6-anhMurNAc-L-Ala-gamma-D-Glu-DAP-D-Ala in the cytosol. MNXR144137_c, no gene assigned.
- L-alanyl-gamma-D-glutamyl-meso-diaminopimelate + D-alanine <-> H2O + L-alanyl-gamma-D-glutamyl-meso-diaminopimelate-D-alanine in the cytosol. MNXR126429_c, no gene assigned.
- N-acetyl-D-glucosaminyl-N-acetylmuramoyl-L-alanyl-D-glutamyl-6-carboxy-L-lysyl-D-alanine + H2O <-> D-alanine + N-acetyl-D-glucosaminyl-N-acetylmuramoyl-L-alanyl-D-glutamyl-6-carboxy-L-lysyl in the cytosol. MNXR128856_c, no gene assigned.
- NH4(+) + D-alanine <-> H2O + 1,2-diaminopropionate in the cytosol. MNXR130805_c, no gene assigned.
- D-alanine + D-2-aminohexanoic acid + ATP <-> H(+) + D-Alanyl-D-norleucine + ADP + phosphate in the cytosol. MNXR133861_c, no gene assigned.
- D-alanine + (Ac)2-L-Lys-D-Ala <-> H2O + (Ac)2-L-Lys-D-Ala-D-Ala in the cytosol. MNXR133867_c, no gene assigned.
- H(+) + D-alanine + UDP-N-acetylmuramoyl-L-alanyl-D-glutamyl-L-lysyl-D-alanine <-> H2O + UDP-N-acetyl-alpha-D-muramoyl-L-alanyl-gamma-D-glutamyl-L-lysyl-D-alanyl-D-alanine in the cytosol. MNXR139293_c, no gene assigned.
- 3'-(L-alanyl)adenylyl group + UDP-N-acetyl-alpha-D-muramoyl-L-alanyl-gamma-D-glutamyl-L-lysyl-D-alanyl-D-alanine <-> H(+) + UDP-N-acetyl-alpha-D-muramoyl-L-alanyl-gamma-D-glutamyl-N(6)-(L-alanyl)-L-lysyl-D-alanyl-D-alanine + AMP 3'-end residue in the cytosol. MNXR125686_c, no gene assigned.
- Mur2Ac(oyl-L-Ala-gamma-D-Glu-L-Lys-D-Ala-D-Ala)-diphospho-di-trans,octa-cis-undecaprenol + UMP <-> all-trans-undecaprenyl phosphate + UDP-N-acetyl-alpha-D-muramoyl-L-alanyl-gamma-D-glutamyl-L-lysyl-D-alanyl-D-alanine in the cytosol. MNXR132731_c, no gene assigned.
- H(+) + all-trans-undecaprenyl phosphate + ADP <-> ATP + all-trans-undecaprenol in the cytosol. MNXR105044_c, no gene assigned.
- all-trans-undecaprenyl phosphate + GDP-alpha-D-mannose <-> GDP + D-mannosyl undecaprenyl phosphate in the cytosol. MNXR125703_c, no gene assigned.
- all-trans-undecaprenyl phosphate + GDP-alpha-D-mannose <-> GDP + D-mannosyl di-trans,octa-cis-undecaprenyl phosphate in the cytosol. MNXR134790_c, no gene assigned.
- Prenol-45n teichoic acid-alanine substituted + Peptidoglycan polymer (n-1 subunits) <-> H(+) + all-trans-undecaprenyl phosphate + glycerol teichoic acid (n=45), linked, D-ala substituted in the cytosol. MNXR136197_c, no gene assigned.
- Fuc2NAc-PP-Undecaprenyl + UMP <-> UDP-N-acetyl fucosamine + all-trans-undecaprenyl phosphate in the cytosol. MNXR137751_c, no gene assigned.
- 3 H(+) + 2 D-alanine + three disacharide linked murein units (pentapeptide crosslinked tetrapeptide (A2pm->D-ala) tetrapeptide corsslinked tetrapeptide (A2pm->D-ala)) (middle of chain) <-> three linked disacharide pentapeptide murein units (uncrosslinked, middle of chain) in the cytosol. MNXR143205_c, no gene assigned.
- H(+) + a peptidoglycan with L,D cross-links (mycobacteria) + 4 D-alanine + all-trans-decaprenyl diphosphate <-> 4 H2O + 2 a peptidoglycan dimer (mycobacteria) in the cytosol. MNXR143795_c, no gene assigned.
- 3 H(+) + a peptidoglycan with D,D cross-links (mycobacteria) + 4 D-alanine + all-trans-decaprenyl diphosphate <-> 4 H2O + 2 a peptidoglycan dimer (mycobacteria) in the cytosol. MNXR143796_c, no gene assigned.
- H2O + Ser-Gln <-> L-glutamine + L-serine in the cytosol. MNXR131146_c, no gene assigned.
- NH4(+) + L-gamma-Glutamyl hydroxamate <-> L-glutamine + hydroxylamine in the cytosol. MNXR130697_c, no gene assigned.
- D-glucosamine 6-phosphate + L-glutamate <-> L-glutamine + keto-D-fructose 6-phosphate in the cytosol. MNXR132697_c, no gene assigned.
- NH4(+) + H2O2 + 2-oxoglutaramate <-> H2O + L-glutamine + O2 in the cytosol. MNXR134183_c, no gene assigned.
- NH4(+) + 5-Glutamyl-D-glutamyl-peptide <-> L-glutamine + D-Glutamyl-peptide in the cytosol. MNXR135285_c, no gene assigned.
- 3 H(+) + diphosphate + 2 ADP + 2 L-glutamate + Cob(II)yrinate diamide <-> H2O + 2 ATP + 2 L-glutamine + Cobyrinate in the cytosol. MNXR136361_c, no gene assigned.
- CO2 + 2 H2O + 2 ATP + L-glutamine <-> 3 H(+) + carbamoyl phosphate + 2 ADP + L-glutamate + phosphate in the cytosol. MNXR136429_c, no gene assigned.
- carbamoyl phosphate + GDP <-> GTP + carbamate in the cytosol. MNXR129418_c, no gene assigned.
- CO2 + carbamate <-> H(+) + cyanate + hydrogencarbonate in the cytosol. MNXR139204_c, no gene assigned.
- 2 CO2 + NH4(+) <-> 3 H(+) + cyanate + hydrogencarbonate in the cytosol. MNXR138188_c, no gene assigned.
- carbamoyl phosphate <-> H(+) + cyanate + phosphate in the cytosol. MNXR140691_c, no gene assigned.
- urea <-> cyanate + NH4(+) in the cytosol. MNXR141280_c, no gene assigned.
- cyanate + H2O <-> carbamate in the cytosol. MNXR142126_c, no gene assigned.
- putrescine + O2 <-> NH4(+) + 1-pyrroline + H2O2 in the cytosol. MNXR126601_c, no gene assigned.
- NH4(+) + N-(cyanomethyl)glycine <-> 2 H2O + iminodiacetonitrile in the cytosol. MNXR126756_c, no gene assigned.
- NH4(+) + 3-oxocyclopentanecarboxylate <-> 2 H2O + 3-oxocyclopentanecarbonitrile in the cytosol. MNXR126757_c, no gene assigned.
- NH4(+) + 4-methoxy-4-oxo-3-phenylbutanoate <-> 2 H2O + methyl 3-cyano-2-phenylpropanoate in the cytosol. MNXR126759_c, no gene assigned.
- a 2,4-dihydroxypteridine + NH4(+) <-> H(+) + a 2-amino-4-hydroxypteridine + H2O in the cytosol. MNXR126855_c, no gene assigned.
- CO2 + NH4(+) + (R)-3-aminoisobutyric acid zwitterion <-> 2 H(+) + 3-ureidoisobutyrate + H2O in the cytosol. MNXR127045_c, no gene assigned.
- CO2 + NH4(+) + 3-aminoisobutyric acid <-> 2 H(+) + 3-ureidoisobutyrate + H2O in the cytosol. MNXR132730_c, no gene assigned.
- IMP residue + NH4(+) <-> H(+) + H2O + AMP residue in the cytosol. MNXR127984_c, no gene assigned.
- NH4(+) + L-aspartyl group <-> H(+) + H2O + N-terminal L-asparaginyl residue in the cytosol. MNXR129137_c, no gene assigned.
- N-terminal L-glutamine residue + H2O <-> NH4(+) + L-glutamyl group in the cytosol. MNXR129138_c, no gene assigned.
- 3'-(L-leucyl)adenylyl group + L-glutamyl group <-> H(+) + N-terminal L-leucyl-L-glutamyl residue + AMP 3'-end residue in the cytosol. MNXR129098_c, no gene assigned.
- NH4(+) + dUMP residue <-> H(+) + H2O + dCMP residue in the cytosol. MNXR129171_c, no gene assigned.
- L-asparagine + H2O + O2 <-> NH4(+) + 2-oxosuccinamate + H2O2 in the cytosol. MNXR129387_c, no gene assigned.
- NH4(+) + 5-amino-2-oxopentanoic acid zwitterion + H2O2 <-> H2O + O2 + L-ornithine in the cytosol. MNXR129393_c, no gene assigned.
- H2O + N(omega)-hydroxy-L-arginine <-> hydroxyurea + L-ornithine in the cytosol. MNXR140418_c, no gene assigned.
- butanamide + hydroxylamine <-> NH4(+) + Butyrylhydroxamic acid in the cytosol. MNXR129442_c, no gene assigned.
- NH4(+) + acetohydroxamic acid <-> H(+) + hydroxylamine + acetamide in the cytosol. MNXR129482_c, no gene assigned.
- L-glutamine hydroxamate + ADP + phosphate <-> ATP + hydroxylamine + L-glutamate in the cytosol. MNXR128396_c, no gene assigned.
- H(+) + L-gamma-Glutamyl hydroxamate + ADP + phosphate <-> ATP + hydroxylamine + L-glutamate in the cytosol. MNXR132230_c, no gene assigned.